679192.3 (emmamglass/ProbioticsAndWomensHealth): Phenylalanine, tyrosine and tryptophan biosynthesis
Organism: Bulleidia extructa W1219
11 reactions and 11 genes.
The model file names no subsystems; reactions are grouped by the subsystem or pathway that their identifiers have in BiGG, VMH, KEGG or MetaCyc, so a group may be only a fragment of its pathway.
Gene identifiers with a prefix, such as aarg:Aargi30884_05950, appear to be sequence matches in KEGG and can belong to other species.

- Phosphoenolpyruvate + D-Erythrose4-phosphate + H2O => DAHP + Phosphate in the cytosol. Dahpsyn-Rxn.N (EC 2.5.1.54, 4.1.2.15), encoded by aarg:Aargi30884_05950.
- DAHP => Phosphate + 5-Dehydroquinate in the cytosol. 3-Dehydroquinate-Synthase-Rxn.D (EC 4.2.3.4), encoded by aarg:Aargi30884_23480.
- 5-Dehydroquinate <=> 3-Dehydroshikimate + H2O in the cytosol. 3-DEHYDROQUINATE-DEHYDRATASE-RXN (EC 4.2.1.10), encoded by leq:BCB68_00165.
- Shikimate + NADP <=> NADPH + H+ + 3-Dehydroshikimate in the cytosol. Shikimate 5-Dehydrogenase (EC 1.1.1.25, 1.1.1.282), encoded by ciu:G4D55_10540.
- Anthranilate + PRPP => N-5-phosphoribosyl-anthranilate + PPi + H+ in the cytosol. ANPRT (EC 2.4.2.18), encoded by daa:AKL17_1428.
- Pretyrosine + Oxaloacetate <=> Prephenate + L-Aspartate in the cytosol. L-arogenate:2-oxoglutarate aminotransferase (EC 2.6.1.57, 2.6.1.78), encoded by erb:A4V01_01510 or mdv:C5Q96_00430.
- H+ + Prephenate => H2O + CO2 + Phenylpyruvate in the cytosol. Prephenate Dehydratase (EC 4.2.1.51, 4.2.1.91), encoded by vbr:A6E01_16510.
- H+ + Pretyrosine => H2O + CO2 + L-Phenylalanine in the cytosol. L-Arogenate hydro-lyase (decarboxylating) (EC 4.2.1.51, 4.2.1.91), encoded by vbr:A6E01_16510.
- 3-phosphoshikimate + Phosphoenolpyruvate => Phosphate + 5-O--1-Carboxyvinyl-3-phosphoshikimate in the cytosol. 3-Phosphoshikimate 1-Carboxyvinyltransferase (EC 2.5.1.19), encoded by fva:FV113G1_03130.
- 5-O--1-Carboxyvinyl-3-phosphoshikimate => Phosphate + Chorismate in the cytosol. Chorismate Synthase (EC 4.2.3.5), encoded by ful:C4N20_04705.
- Chorismate => Prephenate in the cytosol. Chorismate Mutase (EC 5.4.99.5), encoded by crn:CAR_c22920.

Genes: aarg:Aargi30884_05950, daa:AKL17_1428, leq:BCB68_00165, erb:A4V01_01510, mdv:C5Q96_00430, vbr:A6E01_16510, aarg:Aargi30884_23480, crn:CAR_c22920, ful:C4N20_04705, ciu:G4D55_10540, fva:FV113G1_03130